AGORA2 Clostridium sporogenes ATCC 15579: Fatty acid oxidation
Organism: Clostridium sporogenes ATCC 15579
3 reactions and 5 genes.

- Acetyl-CoA + Butanoyl-CoA <=> 3-Oxohexanoyl-CoA + CoA in the cytosol. acetyl-CoA C-acyltransferase (butanoyl-CoA) (r) (EC 2.3.1.16), encoded by 6666666.58973.peg.376. MetaNetX MNXR343.
- acyl carrier protein + Acetyl-CoA <=> Acetyl-ACP + CoA in the cytosol. Acetyl Coenzyme A Acp Transacylase (EC 2.3.1.38), encoded by (6666666.58973.peg.923 or 6666666.58973.peg.2345) and 6666666.58973.peg.928. MetaNetX MNXR35617.
- acyl carrier protein + Malonyl-CoA <=> CoA + Malonyl-[acyl-carrier protein] in the cytosol. Malonyl Coenzyme A-Acp Transacylase (EC 2.3.1.85), encoded by 6666666.58973.peg.926. MetaNetX MNXR35619.

Genes: 6666666.58973.peg.376, 6666666.58973.peg.923, 6666666.58973.peg.2345, 6666666.58973.peg.928, 6666666.58973.peg.926